Base excision repair - Microcystis sp. BLCC-F210
KEGG pathway mibl03410
Organism: Microcystis sp. BLCC-F210 (Prokaryotes > Bacteria > Cyanobacteriota > Microcystis)
The steps and any description are KEGG's general ones. This genome's genes are matched to them by orthology.
Only part of this genome's gene assignments is listed here.
Class: Genetic Information Processing > Replication and repair

Base excision repair (BER) is the predominant DNA damage repair pathway for the processing of small base lesions, derived from oxidation and alkylation damages. BER is normally defined as DNA repair initiated by lesion-specific DNA glycosylases and completed by either of the two sub-pathways: short-patch BER where only one nucleotide is replaced and long-patch BER where 2-13 nucleotides are replaced. Each sub-pathway of BER relies on the formation of protein complexes that assemble at the site of the DNA lesion and facilitate repair in a coordinated fashion. This process of complex formation appears to provide an increase in specificity and efficiency to the BER pathway, thereby facilitating the maintenance of genome integrity by preventing the accumulation of highly toxic repair intermediates.

## Genes
  xth (ACE3JL_15435): exodeoxyribonuclease III [K01142; EC 3.1.11.2]
  ligA (ACE3JL_12310): DNA ligase (NAD+) [K01972; EC 6.5.1.2]
  polA (ACE3JL_09365): DNA polymerase I [K02335; EC 2.7.7.7]
  recJ (ACE3JL_00355): single-stranded-DNA-specific exonuclease [K07462; EC 3.1.-.-]
  recJ (ACE3JL_03550): single-stranded-DNA-specific exonuclease [K07462; EC 3.1.-.-]
  nth (ACE3JL_19850): endonuclease III [K10773; EC 3.2.2.-, 4.2.99.18]
